Amino Acid Biosynthesis in an organism or community that the file does not name
Subsystem of 2016_01_18_meoh_models (marichards/methanococcus), a genome-scale metabolic model of an organism or community that the file does not name. It holds 13 reactions and 10 genes.

1. L-Aspartate:2-oxoglutarate aminotransferase (rxn00260[c0]), EC 2.6.1.1
   L-Aspartate + 2-Oxoglutarate <-> Oxaloacetate + L-Glutamate  (cytosol)
   Genes: mmp1396 or mmp1216 or mmp1072 or mmp0391 or mmp1527

2. L-Tyrosine:2-oxoglutarate aminotransferase (rxn00527[c0]), EC 2.6.1.1, 2.6.1.9, 2.6.1.5, 2.6.1.57
   2-Oxoglutarate + L-Tyrosine <-> L-Glutamate + p-hydroxyphenylpyruvate  (cytosol)
   Genes: (mmp0315 and mmp0316) or (mmp0713 and mmp0714)

3. L-Isoleucine:2-oxoglutarate aminotransferase (rxn01575[c0]), EC 2.6.1.42
   2-Oxoglutarate + L-Isoleucine <-> L-Glutamate + 3MOP  (cytosol)
   Genes: mmp0132

4. L-Valine:2-oxoglutarate aminotransferase (rxn00903[c0]), EC 2.6.1.42, 2.6.1.6
   2-Oxoglutarate + L-Valine <-> 3-Methyl-2-oxobutanoate + L-Glutamate  (cytosol)
   Genes: mmp0132

5. L-Phenylalanine:2-oxoglutarate aminotransferase (rxn00493[c0]), EC 2.6.1.1, 2.6.1.9, 2.6.1.5, 2.6.1.57, 2.6.1.58
   2-Oxoglutarate + L-Phenylalanine <-> L-Glutamate + Phenylpyruvate  (cytosol)
   Genes: (mmp0315 and mmp0316) or (mmp0713 and mmp0714)

6. 4-Hydroxy-L-glutamate:2-oxoglutarate aminotransferase (rxn02339[c0]), EC 2.6.1.23, 2.6.1.1
   2-Oxoglutarate + 4-Hydroxy-L-glutamate <-> L-Glutamate + 4-Hydroxy-2-oxoglutarate  (cytosol)
   Genes: mmp1396 or mmp1216 or mmp1072

7. L-Tryptophan:2-oxoglutarate aminotransferase (rxn00483[c0]), EC 2.6.1.27
   2-Oxoglutarate + L-Tryptophan <-> L-Glutamate + Indolepyruvate  (cytosol)
   Genes: (mmp0315 and mmp0316) or (mmp0713 and mmp0714)

8. indolepyruvate ferredoxin oxidoreductase (rxn10561[c0])
   CoA + Oxidizedferredoxin + Indolepyruvate <-> H+ + CO2 + Reducedferredoxin + S-2-(Indol-3-yl)acetyl-CoA  (cytosol)
   Genes: (mmp0315 and mmp0316) or (mmp0713 and mmp0714)

9. Hydroxyphenylpyruvate ferredoxin oxidoreductase (rxn10563[c0])
   CoA + Oxidizedferredoxin + p-hydroxyphenylpyruvate <-> H+ + CO2 + Reducedferredoxin + 4-Hydroxyphenylacetyl-CoA  (cytosol)
   Genes: (mmp0315 and mmp0316) or (mmp0713 and mmp0714)

10. Phenylpyruvate ferredoxin oxidoreductase (rxn10562[c0])
   CoA + Oxidizedferredoxin + Phenylpyruvate <-> H+ + CO2 + Reducedferredoxin + Phenylacetyl-CoA  (cytosol)
   Genes: (mmp0315 and mmp0316) or (mmp0713 and mmp0714)

11. Indoleacetate:CoA ligase (rxn10586[c0])
   H+ + CoA + ATP + Indoleacetate -> PPi + AMP + S-2-(Indol-3-yl)acetyl-CoA  (cytosol)
   Genes: (mmp0315 and mmp0316) or (mmp0713 and mmp0714)

12. 4-Hydroxyphenylacetate:CoA ligase (AMP-forming) (rxn01946[c0]), EC 6.2.1.30, 6.2.1.-
   H+ + CoA + ATP + 4-Hydroxyphenylacetate -> PPi + AMP + 4-Hydroxyphenylacetyl-CoA  (cytosol)
   Genes: (mmp0315 and mmp0316) or (mmp0713 and mmp0714)

13. Phenylacetate:CoA ligase (rxn01842[c0]), EC 6.2.1.30
   CoA + ATP + PACT -> PPi + AMP + Phenylacetyl-CoA  (cytosol)
   Genes: (mmp0315 and mmp0316) or (mmp0713 and mmp0714)